Vitamin B6 metabolism in Escherichia coli 2866550
Subsystem of AGORA2 Escherichia coli 2866550, a genome-scale metabolic model of Escherichia coli 2866550, version 2.01. It holds 14 reactions and 19 genes.

1. Erythrose 4-phosphate dehydrogenase, EC 1.2.1.72
   D-Erythrose 4-phosphate + Water + Nicotinamide adenine dinucleotide ⇌ 4-Phospho-D-erythronate + 2 proton + Nicotinamide adenine dinucleotide - reduced  (cytosol)
   Genes: 1116029.3.1708.peg

2. Erythronate 4-phosphate (4per) dehydrogenase, EC 1.1.1.290
   4-Phospho-D-erythronate + Nicotinamide adenine dinucleotide ⇌ proton + Nicotinamide adenine dinucleotide - reduced + 2-Oxo-3-hydroxy-4-phosphobutanoate  (cytosol)
   Genes: 1116029.3.2797_3.peg or 1116029.3.3499_4.peg

3. O-Phospho-4-hydroxy-L-threonine:2-oxoglutarate aminotransferase, EC 2.6.1.52
   L-glutamate + 2-Oxo-3-hydroxy-4-phosphobutanoate ⇌ 2-Oxoglutarate + O-Phospho-4-hydroxy-L-threonine  (cytosol)
   Genes: 1116029.3.1147.peg

4. 4-Hydroxy-L-threonine synthase, EC 4.2.3.1
   Water + O-Phospho-4-hydroxy-L-threonine → 4-Hydroxy-L-threonine + hydrogenphosphate  (cytosol)
   Genes: EC2866550_RS00010 or WP_000781063.1

5. NAD-dependent threonine 4-phosphate dehydrogenase, EC 1.1.1.262
   Nicotinamide adenine dinucleotide + O-Phospho-4-hydroxy-L-threonine ⇌ 2-Amino-3-oxo-4-phosphonooxybutyrate + proton + Nicotinamide adenine dinucleotide - reduced  (cytosol)
   Genes: 1116029.3.225_6.peg

6. 4-hydroxythreonine-4-phosphate dehydrogenase, EC 1.1.1.262
   2-Amino-3-oxo-4-phosphonooxybutyrate + proton → 3-Amino-2-oxopropyl phosphate + Carbon dioxide  (cytosol)
   Genes: EC2866550_RS22695

7. pyridoxine 5-phosphate synthase, EC 2.6.99.2
   3-Amino-2-oxopropyl phosphate + 1-deoxy-D-xylulose 5-phosphate → 2 Water + proton + Pyridoxine 5-phosphate + hydrogenphosphate  (cytosol)
   Genes: 1116029.3.3101.peg

8. Pyridoxine 5-Phosphate Oxidase, EC 1.4.3.5
   O2 + Pyridoxine 5-phosphate → Hydrogen peroxide + Pyridoxal 5-phosphate  (cytosol)
   Genes: 1116029.3.1945.peg

9. pyridoxine 5-phosphate oxidase (anaerboic, EC 1.4.3.5
   Nicotinamide adenine dinucleotide + Pyridoxine 5-phosphate → proton + Nicotinamide adenine dinucleotide - reduced + Pyridoxal 5-phosphate  (cytosol)

10. 4-(phosphonooxy)threonine:NAD oxidoreductase
   Nicotinamide adenine dinucleotide + O-Phospho-4-hydroxy-L-threonine ⇌ 3-Amino-2-oxopropyl phosphate + Carbon dioxide + Nicotinamide adenine dinucleotide - reduced  (cytosol)
   Genes: EC2866550_RS22695

11. Pyridoxamine Kinase, EC 2.7.1.35
   ATP + Pyridoxamine → ADP + proton + Pyridoxamine 5-phosphate  (cytosol)
   Genes: (WP_000789751.1 or EC2866550_RS14715 or EC2866550_RS09950) or (EC2866550_RS00015 or WP_001709545.1)

12. Pyridoxamine 5-Phosphate Oxidase, EC 1.4.3.5
   Water + O2 + Pyridoxamine 5-phosphate → Hydrogen peroxide + Ammonium + Pyridoxal 5-phosphate  (cytosol)
   Genes: WP_001465400.1 or EC2866550_RS14705

13. Pyridoxal Kinase, EC 2.7.1.35
   ATP + Pyridoxal → ADP + proton + Pyridoxal 5-phosphate  (cytosol)
   Genes: 1116029.3.1943_11.peg or 1116029.3.2951_11.peg

14. Pyridoxine Kinase, EC 2.7.1.35
   ATP + Pyridoxine → ADP + proton + Pyridoxine 5-phosphate  (cytosol)
   Genes: (WP_000789751.1 or EC2866550_RS14715 or EC2866550_RS09950) or (WP_001709545.1 or EC2866550_RS00015)

Genes: EC2866550_RS00010, WP_000781063.1, EC2866550_RS22695, 1116029.3.1708.peg, 1116029.3.1147.peg, 1116029.3.1945.peg, 1116029.3.3101.peg, 1116029.3.2797_3.peg, 1116029.3.3499_4.peg, 1116029.3.225_6.peg, WP_001465400.1, EC2866550_RS14705, WP_000789751.1, EC2866550_RS14715, EC2866550_RS09950, EC2866550_RS00015, WP_001709545.1, 1116029.3.1943_11.peg, 1116029.3.2951_11.peg